Respiration in Helicobacter pylori 51
Subsystem of AGORA2 Helicobacter pylori 51, a genome-scale metabolic model of Helicobacter pylori 51, version 2.01. It holds 6 reactions and 6 genes.
Reactions are grouped by the subsystem they have in other AGORA2 strains.

reaction | equation | compartment | EC | gene rule | PMID
ATPS4pp: ATP synthase (four protons for one ATP), periplasmatic | ADP [cytoplasm] + 4 proton [periplasm] + hydrogenphosphate [cytoplasm] -> ATP [cytoplasm] + Water [cytoplasm] + 3 proton [cytoplasm] | several | - | - | -
CYO1b: cytochrome-c oxidase (2 protons) | 2 Ferrocytochrome C + 2 proton + 0.5 O2 -> 2 Ferricytochrome c + Water | cytoplasm | 1.9.3.1 | KHP_RS00800 or KHP_RS00795 or KHP_RS00790 or KHP_RS00785 | -
CYOmqpp: Cytochrome oxidase, proton pump (Menaquinol), periplasmatic | 4 proton [cytoplasm] + Menaquinol 8 [cytoplasm] + 0.5 O2 [cytoplasm] -> Water [cytoplasm] + 4 proton [periplasm] + Menaquinone 8 [cytoplasm] | several | - | - | -
FE2DH: Fe2 NAD oxidoreductase | 2 Fe2+ + proton + Nicotinamide adenine dinucleotide <-> 2 Fe3+ + Nicotinamide adenine dinucleotide - reduced | cytoplasm | - | KHP_RS01300 | -
FLVRx: flavin reductase (NAD) | proton + Nicotinamide adenine dinucleotide - reduced + Riboflavin -> Nicotinamide adenine dinucleotide + Reduced riboflavin | cytoplasm | 1.5.1.36, 1.5.1.41 | KHP_RS03865 | -
NADH6pp: NADH dehydrogenase (ubiquinone-8 & 3.5 protons), periplasmatic | 4.5 proton [cytoplasm] + Nicotinamide adenine dinucleotide - reduced [cytoplasm] + Ubiquinone-8 [cytoplasm] -> 3.5 proton [periplasm] + Nicotinamide adenine dinucleotide [cytoplasm] + Ubiquinol-8 [cytoplasm] | several | - | - | -